D-Glutamine and D-glutamate metabolism in an organism or community that the file does not name
Subsystem of Bifidobacterium_12 (cgj-tang/MAMBO_MCMC_run), a genome-scale metabolic model of an organism or community that the file does not name. It holds 3 reactions and 3 genes.
The model file names no subsystems; reactions are grouped by the subsystem or pathway that their identifiers have in BiGG, VMH, KEGG or MetaCyc, so a group may be only a fragment of its pathway.

1. L-Glutamate racemase (rxn00193_c0), EC 5.1.1.3
   L-Glutamate <-> D-Glutamate  (cytosol_0)
   Genes: kb|g.1371.peg.952

2. UDP-N-acetylmuramoyl-L-alanine:D-glutamate ligase(ADP-forming) (rxn02008_c0), EC 6.3.2.9
   ATP + D-Glutamate + UDP-N-acetylmuramoyl-L-alanine -> ADP + Phosphate + H+ + UDP-N-acetylmuramoyl-L-alanyl-D-glutamate  (cytosol_0)
   Genes: kb|g.1371.peg.171

3. UDP-N-acetylmuramate:L-alanine ligase (ADP-forming) (rxn02286_c0), EC 6.3.2.8
   ATP + L-Alanine + UDP-MurNAc -> ADP + Phosphate + H+ + UDP-N-acetylmuramoyl-L-alanine  (cytosol_0)
   Genes: kb|g.1371.peg.475